compared_prob_original (marichards/methanococcus): genome-scale metabolic model of an organism or community that the file does not name
File compared_prob_original.mat in the GitHub repository marichards/methanococcus.
M_maripaludis_probanno.xml

The model has 682 reactions, 662 metabolites and 363 genes. Metabolites by compartment: cytosol 622, extracellular space 40.
The model file names no subsystems; reactions are grouped by the subsystem or pathway that their identifiers have in BiGG, VMH, KEGG or MetaCyc, so a group may be only a fragment of its pathway.

Subsystems (reactions, genes):
- Reactions with no subsystem: 189, 77
- Transport: 47, 33
- Exchange and demand reactions: 44, 0
- Porphyrin and chlorophyll metabolism: 40, 29
- Purine metabolism: 31, 24
- Pyrimidine metabolism: 27, 24
- Phenylalanine, tyrosine and tryptophan biosynthesis: 19, 17
- Lipopolysaccharide biosynthesis: 18, 4
- Glycine, serine and threonine metabolism: 17, 13
- Cysteine and methionine metabolism: 16, 13
- Glycolysis / Gluconeogenesis: 15, 15
- Ubiquinone and other terpenoid-quinone biosynthesis: 15, 8
- Pantothenate and CoA biosynthesis: 11, 9
- Methane metabolism: 10, 23
- Histidine metabolism: 10, 12
- Arginine and proline metabolism: 10, 7
- Terpenoid backbone biosynthesis: 10, 5
- Riboflavin metabolism: 9, 4
- Valine, leucine and isoleucine biosynthesis: 9, 6
- Nicotinate and nicotinamide metabolism: 9, 6
- Lysine biosynthesis: 9, 5
- Alanine, aspartate and glutamate metabolism: 8, 11
- Amino sugar and nucleotide sugar metabolism: 8, 5
- Folate biosynthesis: 7, 3
- Thiamine metabolism: 6, 4
- Pentose phosphate pathway: 5, 6
- Glutathione metabolism: 5, 5
- Citrate cycle (TCA cycle): 4, 6
- Propanoate metabolism: 4, 1
- Biotin metabolism: 4, 4
- Streptomycin biosynthesis: 4, 2
- Valine, leucine and isoleucine degradation: 3, 1
- Peptidoglycan biosynthesis: 3, 3
- One carbon pool by folate: 3, 1
- D-Glutamine and D-glutamate metabolism: 3, 0
- superpathway of chorismate metabolism: 2, 1
- D-Alanine metabolism: 2, 1
- Glycerolipid metabolism: 2, 1
- Glyoxylate and dicarboxylate metabolism: 2, 3
- Pyruvate metabolism: 2, 2
- long-chain fatty acid activation: 2, 1
- Pentose and glucuronate interconversions: 2, 2
- Fatty acid biosynthesis: 2, 2
- Nitrogen metabolism: 2, 1
- Lipid A-core biosynthesis (E. coli K-12): 2, 0
- Taurine and hypotaurine metabolism: 2, 0
- beta-Alanine metabolism: 2, 1
- Lysine degradation: 1, 1
- Vitamin B6 metabolism: 1, 2
- Butanoate metabolism: 1, 1
- Carbon fixation in photosynthetic organisms: 1, 2
- superpathway of purine nucleotides de novo biosynthesis II: 1, 1
- superpathway of histidine, purine, and pyrimidine biosynthesis: 1, 2
- Synthesis and degradation of ketone bodies: 1, 1
- Galactose metabolism: 1, 1
- Phenylalanine metabolism: 1, 3
- Polyketide sugar unit biosynthesis: 1, 1
- aerobic respiration I (cytochrome c): 1, 2
- enterobacterial common antigen biosynthesis: 1, 1
- rubber biosynthesis: 1, 1
- Carbon fixation pathways in prokaryotes: 1, 2
- (aminomethyl)phosphonate degradation: 1, 1
- aminopropanol phosphate biosynthesis II: 1, 0
- Sulfur metabolism: 1, 1
- heptadecane biosynthesis: 1, 0
- L-lysine biosynthesis I: 1, 1
- L-isoleucine degradation I: 1, 0
- L-leucine degradation I: 1, 0
- Glycerophospholipid metabolism: 1, 0
- superpathway of (Kdo)2-lipid A biosynthesis: 1, 1
- ophiobolin F biosynthesis: 1, 1
- Fatty Acid Degradation: 1, 1
- Exchange: 1, 0

Biomass reaction GramNegativeBiomass auto biomass: 0.246697 L-Arginine + 0.00309647 CoA + 0.127801 L-Methionine + 35.5403 H2O + 0.427934 L-Alanine + 0.211073 L-Threonine + 0.00309647 NADP + 0.00309647 Mg + 0.00309647 Menaquinone_8 + 0.00309647 NAD + 0.00309647 Riboflavin + 40.1102 ATP + 0.200831 L-Aspartate + 0.50987 Glycine + 0.285438 L-Lysine + 0.179456 L-Serine + 0.00309647 Siroheme + 0.00309647 Fe2 + 0.0841036 CTP + 0.135407 GTP + 0.00309647 Putrescine + 0.00309647 Spermidine + 0.219088 L-Glutamate + 0.219088 L-Glutamine + 0.0214393 dATP + 0.0761465 L-Cysteine + 0.0214393 TTP + 0.375389 L-Leucine + 0.00309647 K + 0.00309647 S-Adenosyl-L-methionine + Protein_biosynthesis + 0.0908319 UTP + 0.120677 L-Tyrosine + DNA_replication + 0.00309647 Co2 + 0.200831 L-Asparagine + 0.00309647 FAD + 0.00309647 Ubiquinone-8 + 0.0250106 Bactoprenyl_diphosphate + 0.0472019 L-Tryptophan + 0.0106076 dCTP + 0.00309647 Pyridoxal_phosphate + 0.184355 L-Proline + 0.00309647 TPP + RNA_transcription + 0.241799 L-Isoleucine + 0.154519 L-Phenylalanine + 0.0106076 dGTP + 0.0792636 L-Histidine + 0.00309647 Cl- + 0.352233 L-Valine + 0.00309647 Sulfate + 0.00309647 2-Demethylmenaquinone_8 + 0.00309647 fe3 + 0.00309647 Mn2 + 0.0250106 Peptidoglycan_polymer_n_subunits + 0.010648 Isoheptadecanoylcardiolipin_B._subtilis + 0.010648 Stearoylcardiolipin_B._subtilis + 0.00309647 Cu2 + 0.010648 Diisoheptadecanoylphosphatidylethanolamine + 0.010648 Diisoheptadecanoylphosphatidylglycerol + 0.00309647 GSH + 0.010648 Dianteisoheptadecanoylphosphatidylethanolamine + 0.00309647 Ca2 + 0.010648 Dianteisoheptadecanoylphosphatidylglycerol + 0.00309647 5-Methyltetrahydrofolate + 0.00309647 Tetrahydrofolate + 0.0250106 core_oligosaccharide_lipid_A + 0.010648 Phosphatidylglycerol_dioctadecanoyl + 0.00309647 Calomide + 0.010648 Anteisoheptadecanoylcardiolipin_B._subtilis + 0.00309647 ACP + 0.010648 phosphatidylethanolamine_dioctadecanoyl + 0.00309647 10-Formyltetrahydrofolate + 0.00309647 Heme + 0.00309647 Zn2 => 40 H + 39.9969 Phosphate + 40 ADP + 0.484612 PPi + 0.00309647 Dimethylbenzimidazole + 0.00309647 apo-ACP + Biomass + 0.0250106 Peptidoglycan_polymer_n-1_subunits + 0.00309647 Cobinamide